A KEGG organism pathway
Organism: Pseudoblastomonas flavescens (Prokaryotes > Bacteria > Alphaproteobacteria > Pseudoblastomonas) (part 7 of 7)
Derived from the reference map by orthology, which does not show that the pathway is active here.

[Further reactions]
dTTP <=> dTMP. dTTP + H2O <=> dTMP + Diphosphate (R11323, EC 3.6.1.9, 3.6.1.-). Catalysed by nucleoside triphosphate diphosphatase: mazG; nucleoside triphosphate pyrophosphatase: QQW98_01295, QQW98_05065.
Thymidine <=> dTMP. dTMP + H2O <=> Thymidine + Orthophosphate (R01569, EC 3.1.3.5). Catalysed by 5'/3'-nucleotidase: surE.
Biotin <=> Biotinyl-5'-AMP. ATP + Biotin <=> Diphosphate + Biotinyl-5'-AMP (R01074, EC 6.3.4.15). Catalysed by BirA family transcriptional regulator, biotin operon repressor / biotin---[acetyl-CoA-carboxylase] ligase: QQW98_11030.
Biotinyl-5'-AMP <=> Holo-[carboxylase]. Biotinyl-5'-AMP + Apo-[carboxylase] <=> AMP + Holo-[carboxylase] (R05145, EC 6.3.4.15). Catalysed by BirA family transcriptional regulator, biotin operon repressor / biotin---[acetyl-CoA-carboxylase] ligase: QQW98_11030.
HCO3- <=> CO2. HCO3- + H+ <=> CO2 + H2O (R10092, EC 4.2.1.1). Catalysed by carbonic anhydrase: QQW98_11255.
Maltose <=> D-Glucose. Maltose + H2O <=> 2 D-Glucose (R00028, EC 3.2.1.20). Catalysed by alpha-glucosidase: QQW98_02050, QQW98_02055.
Tetrahydrobiopterin <=> 4a-Hydroxytetrahydrobiopterin. L-Phenylalanine + Tetrahydrobiopterin + Oxygen <=> L-Tyrosine + 4a-Hydroxytetrahydrobiopterin (R07211, EC 1.14.16.1). Catalysed by phenylalanine-4-hydroxylase: phhA.
4a-Hydroxytetrahydrobiopterin <=> Dihydrobiopterin. 4a-Hydroxytetrahydrobiopterin <=> Dihydrobiopterin + H2O (R04734, EC 4.2.1.96). Catalysed by 4a-hydroxytetrahydrobiopterin dehydratase: QQW98_02275.
Tetrahydrobiopterin <=> 7,8-Dihydrobiopterin. Tetrahydrobiopterin + NADP+ <=> 7,8-Dihydrobiopterin + NADPH + H+ (R11765, EC 1.5.1.3). Catalysed by dihydrofolate reductase: QQW98_04650.
Naringenin <=> Naringenin 7-O-beta-D-glucoside. Naringenin 7-O-beta-D-glucoside + H2O <=> Naringenin + beta-D-Glucose (R13081, EC 3.2.1.21). Catalysed by beta-glucosidase: QQW98_05605.
(S)-4-Hydroxymandelonitrile <=> Dhurrin. Dhurrin + H2O <=> (S)-4-Hydroxymandelonitrile + beta-D-Glucose (R10035, EC 3.2.1.21). Catalysed by beta-glucosidase: QQW98_05605.
S-(Hydroxymethyl)glutathione <=> S-Formylglutathione. S-(Hydroxymethyl)glutathione + NAD+ <=> S-Formylglutathione + NADH + H+ (R06983, EC 1.1.1.284). Catalysed by S-(hydroxymethyl)glutathione dehydrogenase / alcohol dehydrogenase: QQW98_03305, QQW98_07940, QQW98_08770.
S-Formylglutathione <=> Formate. S-Formylglutathione + H2O <=> Formate + Glutathione (R00527, EC 3.1.2.12). Catalysed by S-formylglutathione hydrolase: fghA (QQW98_03320).
Molybdoenzyme molybdenum cofactor <=> Cytidylyl molybdenum cofactor. Molybdoenzyme molybdenum cofactor + CTP <=> Cytidylyl molybdenum cofactor + Diphosphate (R11582, EC 2.7.7.76). Catalysed by molybdenum cofactor cytidylyltransferase: QQW98_07650.
Propanoate <=> Propanoyl-CoA. ATP + Propanoate + CoA <=> AMP + Diphosphate + Propanoyl-CoA (R00925, EC 6.2.1.1). Catalysed by acetyl-CoA synthetase: acs.
myo-Inositol 4-phosphate <=> myo-Inositol. myo-Inositol 4-phosphate + H2O <=> myo-Inositol + Orthophosphate (R01186, EC 3.1.3.25). Catalysed by myo-inositol-1(or 4)-monophosphatase: QQW98_04695, QQW98_12480.
Agmatine <=> N-Carbamoylputrescine. Agmatine + H2O <=> N-Carbamoylputrescine + Ammonia (R01416, EC 3.5.3.12). Catalysed by agmatine deiminase: QQW98_05815.
N-Carbamoylputrescine <=> Putrescine. N-Carbamoylputrescine + H2O <=> Putrescine + CO2 + Ammonia (R01152, EC 3.5.1.53). Catalysed by N-carbamoylputrescine amidase: aguB (QQW98_03210).
Carboxyspermidine <=> Spermidine. Carboxyspermidine <=> Spermidine + CO2 (R09081, EC 4.1.1.96). Catalysed by carboxynorspermidine decarboxylase: QQW98_13210.
Agmatine <=> N1-[(S)-3-amino-3-carboxypropyl]agmatine. N1-[(S)-3-amino-3-carboxypropyl]agmatine + NADP+ + H2O <=> Agmatine + L-Aspartate 4-semialdehyde + NADPH + H+ (R13291, EC 1.5.1.55). Catalysed by carboxyaminopropylagmatine dehydrogenase: QQW98_13215.
5-Hydroxy-N-formylkynurenine <=> 5-Hydroxykynurenine. 5-Hydroxy-N-formylkynurenine + H2O <=> 5-Hydroxykynurenine + Formate (R04911, EC 3.5.1.9). Catalysed by arylformamidase: kynB.
3,4-Dihydroxymandelaldehyde <=> 3,4-Dihydroxyphenylethyleneglycol. 3,4-Dihydroxyphenylethyleneglycol + NAD+ <=> 3,4-Dihydroxymandelaldehyde + NADH + H+ (R04880, EC 1.1.1.1). Catalysed by S-(hydroxymethyl)glutathione dehydrogenase / alcohol dehydrogenase: QQW98_03305, QQW98_07940, QQW98_08770.
L-Glutamate 5-semialdehyde <=> L-Glutamate. L-Glutamate 5-semialdehyde + NAD+ + H2O <=> L-Glutamate + NADH + H+ (R00245, EC 1.2.1.88). Catalysed by RHH-type transcriptional regulator, proline utilization regulon repressor / proline dehydrogenase / delta 1-pyrroline-5-carboxylate dehydrogenase: putA.
3'-Phosphoadenylyl sulfate <=> Adenylyl sulfate. 3'-Phosphoadenylyl sulfate + H2O <=> Adenylyl sulfate + Orthophosphate (R00508, EC 3.1.3.7). Catalysed by 3'(2'), 5'-bisphosphate nucleotidase: QQW98_12020.
sn-Glycerol 3-phosphate <=> Glycerone phosphate. sn-Glycerol 3-phosphate + NAD+ <=> Glycerone phosphate + NADH + H+ (R00842, EC 1.1.1.94). Catalysed by glycerol-3-phosphate dehydrogenase (NAD(P)+): QQW98_09410.
sn-Glycerol 3-phosphate <=> Glycerone phosphate. sn-Glycerol 3-phosphate + NADP+ <=> Glycerone phosphate + NADPH + H+ (R00844, EC 1.1.1.94). Catalysed by glycerol-3-phosphate dehydrogenase (NAD(P)+): QQW98_09410.
sn-Glycerol 3-phosphate <=> Glycerol. ATP + Glycerol <=> ADP + sn-Glycerol 3-phosphate (R00847, EC 2.7.1.30). Catalysed by glycerol kinase: glpK (QQW98_07795).
sn-Glycerol 3-phosphate <=> Glycerone phosphate. sn-Glycerol 3-phosphate + FAD <=> Glycerone phosphate + FADH2 (R00848, EC 1.1.5.3). Catalysed by glycerol-3-phosphate dehydrogenase: glpD (QQW98_10145).
sn-Glycerol 3-phosphate <=> 1-Acyl-sn-glycerol 3-phosphate. Acyl phosphate + sn-Glycerol 3-phosphate <=> 1-Acyl-sn-glycerol 3-phosphate + Orthophosphate (R12241, EC 2.3.1.275). Catalysed by acyl phosphate:glycerol-3-phosphate acyltransferase: plsY (QQW98_13165).
Phytic acid <=> D-myo-Inositol 1,2,4,5,6-pentakisphosphate. Phytic acid + H2O <=> D-myo-Inositol 1,2,4,5,6-pentakisphosphate + Orthophosphate (R03371, EC 3.1.3.8). Catalysed by 3-phytase: QQW98_06910.
CDP-diacylglycerol <=> Phosphatidylglycerophosphate. CDP-diacylglycerol + sn-Glycerol 3-phosphate <=> CMP + Phosphatidylglycerophosphate (R01801, EC 2.7.8.5). Catalysed by CDP-diacylglycerol---glycerol-3-phosphate 3-phosphatidyltransferase: pgsA (QQW98_13330).
Cardiolipin <=> Phosphatidylglycerol. 2 Phosphatidylglycerol <=> Cardiolipin + Glycerol (R07390, EC 2.7.8.-). Catalysed by cardiolipin synthase A/B: QQW98_06990.
D-Glucose 6-phosphate <=> D-Glucose. ATP + D-Glucose <=> ADP + D-Glucose 6-phosphate (R00299, EC 2.7.1.2). Catalysed by glucokinase: glk.
D-Glucose 6-phosphate <=> D-Fructose 6-phosphate (R00771, EC 5.3.1.9). Catalysed by glucose-6-phosphate isomerase: pgi.
Glutathione <=> Cys-Gly. Glutathione + H2O <=> Cys-Gly + L-Glutamate (R00494, EC 3.4.19.13). Catalysed by gamma-glutamyltranspeptidase / glutathione hydrolase: ggt (QQW98_05250).
Cys-Gly <=> Glycine + L-Cysteine. Cys-Gly + H2O <=> L-Cysteine + Glycine (R00899, EC 3.4.11.1, 3.4.11.2). Catalysed by leucyl aminopeptidase: QQW98_01495, QQW98_02300; aminopeptidase N: pepN (QQW98_04595).
Glutathione <=> (5-L-Glutamyl)-L-amino acid. Glutathione + L-Amino acid <=> Cys-Gly + (5-L-Glutamyl)-L-amino acid (R01262, EC 2.3.2.2). Catalysed by gamma-glutamyltranspeptidase / glutathione hydrolase: ggt.
Glutathione <=> R-S-Glutathione. RX + Glutathione <=> Halide + R-S-Glutathione (R03522, EC 2.5.1.18). Catalysed by glutathione S-transferase: QQW98_01155, QQW98_01180, QQW98_03290, QQW98_07100, QQW98_10255.
R-S-Glutathione <=> R-S-Cysteinylglycine. R-S-Glutathione + H2O <=> R-S-Cysteinylglycine + L-Glutamate (R03916, EC 2.3.2.2). Catalysed by gamma-glutamyltranspeptidase / glutathione hydrolase: ggt.
R-S-Cysteinylglycine <=> S-Substituted L-cysteine. R-S-Cysteinylglycine + H2O <=> S-Substituted L-cysteine + Glycine (R04951, EC 3.4.11.1, 3.4.11.2). Catalysed by leucyl aminopeptidase: QQW98_01495, QQW98_02300; aminopeptidase N: pepN.
Glutathione disulfide <=> Glutathione. 2 Glutathione + NADP+ <=> Glutathione disulfide + NADPH + H+ (R00115, EC 1.8.1.7). Catalysed by glutathione reductase (NADPH): gorA (QQW98_13110).
Glutathione disulfide <=> Glutathione. 2 Glutathione + ROOH <=> Glutathione disulfide + H2O + ROH (R12578, EC 1.11.1.27). Catalysed by glutaredoxin/glutathione-dependent peroxiredoxin: QQW98_12975.
Nitroalkane <=> Nitrite. Ethylnitronate + Oxygen + Reduced FMN <=> Acetaldehyde + Nitrite + FMN + H2O (R00025, EC 1.13.12.16). Catalysed by nitronate monooxygenase: QQW98_12250.
Peptide <=> L-Proline. Peptide + H2O <=> L-Proline + Peptide (R00135, EC 3.4.11.5). Catalysed by proline iminopeptidase: pip (QQW98_11110).
4-Hydroxy-2-oxoglutarate <=> Glyoxylate. 4-Hydroxy-2-oxoglutarate <=> Pyruvate + Glyoxylate (R00470, EC 4.1.3.42). Catalysed by 2-dehydro-3-deoxyphosphogluconate aldolase / (4S)-4-hydroxy-2-oxoglutarate aldolase: eda.
L-Asparagine <=> L-Aspartate. L-Asparagine + H2O <=> L-Aspartate + Ammonia (R00485, EC 3.5.1.1). Catalysed by L-asparaginase: QQW98_09550; L-asparaginase / beta-aspartyl-peptidase: QQW98_07335.
L-Asparagine <=> L-Aspartate. ATP + L-Aspartate + L-Glutamine + H2O <=> AMP + Diphosphate + L-Asparagine + L-Glutamate (R00578, EC 6.3.5.4). Catalysed by asparagine synthase (glutamine-hydrolysing): QQW98_05615, QQW98_12710.
ITP <=> IMP. ITP + H2O <=> IMP + Diphosphate (R00720, EC 3.6.1.66). Catalysed by XTP/dITP diphosphohydrolase: rdgB; nucleoside triphosphate diphosphatase: mazG.
ITP <=> IDP. ATP + IDP <=> ADP + ITP (R00722, EC 2.7.4.6). Catalysed by nucleoside-diphosphate kinase: ndk.
Ethanol <=> Acetaldehyde. Ethanol + NAD+ <=> Acetaldehyde + NADH + H+ (R00754, EC 1.1.1.1). Catalysed by S-(hydroxymethyl)glutathione dehydrogenase / alcohol dehydrogenase: QQW98_03305, QQW98_07940, QQW98_08770.
Sucrose 6'-phosphate <=> UDP-glucose. UDP-glucose + D-Fructose 6-phosphate <=> UDP + Sucrose 6'-phosphate (R00766, EC 2.4.1.14). Catalysed by sucrose-phosphate synthase: QQW98_09195.
Dolichyl phosphate D-mannose <=> GDP-mannose + Dolichyl phosphate. GDP-mannose + Dolichyl phosphate <=> GDP + Dolichyl phosphate D-mannose (R01009, EC 2.4.1.83). Catalysed by dolichol-phosphate mannosyltransferase: QQW98_10800.
ADP-ribose <=> D-Ribose 5-phosphate. ADP-ribose + H2O <=> AMP + D-Ribose 5-phosphate (R01054, EC 3.6.1.13, 3.6.1.-). Catalysed by ADP-ribose diphosphatase: QQW98_01575.
Acyl-[acyl-carrier protein] <=> trans-2,3-Dehydroacyl-[acyl-carrier protein]. Acyl-[acyl-carrier protein] + NADP+ <=> trans-2,3-Dehydroacyl-[acyl-carrier protein] + NADPH + H+ (R01404, EC 1.3.1.10). Catalysed by enoyl-[acyl-carrier protein] reductase I: fabI.
Cob(I)alamin <=> Cobamide coenzyme. ATP + Cob(I)alamin <=> Triphosphate + Cobamide coenzyme (R01492, EC 2.5.1.17). Catalysed by cob(I)alamin adenosyltransferase: QQW98_04095; cob(I)alamin adenosyltransferase: cobO.
Deoxycytidine <=> dCMP. dCMP + H2O <=> Deoxycytidine + Orthophosphate (R01664, EC 3.1.3.5). Catalysed by 5'/3'-nucleotidase: surE.
Pyridoxal <=> Pyridoxamine. Pyridoxamine + H2O + Oxygen <=> Pyridoxal + Ammonia + Hydrogen peroxide (R01710, EC 1.4.3.5). Catalysed by pyridoxamine 5'-phosphate oxidase: pdxH, QQW98_13760.
Pyridoxal <=> Pyridoxine. Pyridoxine + Oxygen <=> Pyridoxal + Hydrogen peroxide (R01711, EC 1.4.3.5). Catalysed by pyridoxamine 5'-phosphate oxidase: pdxH, QQW98_13760.
(R)-S-Lactoylglutathione <=> (R)-Lactate. (R)-S-Lactoylglutathione + H2O <=> Glutathione + (R)-Lactate (R01736, EC 3.1.2.6). Catalysed by hydroxyacylglutathione hydrolase: gloB (QQW98_10460), QQW98_13835.
O-Acetyl-L-homoserine <=> L-Homoserine. Acetyl-CoA + L-Homoserine <=> CoA + O-Acetyl-L-homoserine (R01776, EC 2.3.1.31). Catalysed by homoserine O-acetyltransferase/O-succinyltransferase: QQW98_03340.
Nicotinamide-beta-riboside <=> Nicotinamide D-ribonucleotide. Nicotinamide D-ribonucleotide + H2O <=> Nicotinamide-beta-riboside + Orthophosphate (R02323, EC 3.1.3.5). Catalysed by 5'/3'-nucleotidase: surE.
Nicotinamide D-ribonucleotide <=> NAD+. NAD+ + H2O <=> AMP + Nicotinamide D-ribonucleotide (R00103, EC 3.6.1.22, 3.6.1.9). Catalysed by NAD+ diphosphatase: nudC; nucleoside triphosphate diphosphatase: mazG.
Nicotinamide D-ribonucleotide <=> NAD+. ATP + Nicotinamide D-ribonucleotide <=> Diphosphate + NAD+ (R00137, EC 2.7.7.18). Catalysed by nicotinate-nucleotide adenylyltransferase: QQW98_04855.
Nicotinamide D-ribonucleotide <=> Nicotinate D-ribonucleotide. Nicotinamide D-ribonucleotide + H2O <=> Nicotinate D-ribonucleotide + Ammonia (R02322, EC 3.5.1.42). Catalysed by nicotinamide-nucleotide amidase: QQW98_11270.
Deoxycytidine <=> Deoxyuridine. Deoxycytidine + H2O <=> Deoxyuridine + Ammonia (R02485, EC 3.5.4.5). Catalysed by cytidine deaminase: QQW98_07010.
Deoxyuridine <=> dUMP. ATP + Deoxyuridine <=> ADP + dUMP (R02099, EC 2.7.1.21). Catalysed by thymidine kinase: QQW98_01700.
Deoxyuridine <=> dUMP. dUMP + H2O <=> Deoxyuridine + Orthophosphate (R02102, EC 3.1.3.5). Catalysed by 5'/3'-nucleotidase: surE.
(R)-S-Lactoylglutathione <=> Methylglyoxal. (R)-S-Lactoylglutathione <=> Glutathione + Methylglyoxal (R02530, EC 4.4.1.5). Catalysed by lactoylglutathione lyase: QQW98_02690, QQW98_07980.
beta-D-Fructose 6-phosphate <=> alpha-D-Glucose 6-phosphate. alpha-D-Glucose 6-phosphate <=> beta-D-Fructose 6-phosphate (R02740, EC 5.3.1.9). Catalysed by glucose-6-phosphate isomerase: pgi.
3-Oxoacyl-[acyl-carrier protein] <=> (3R)-3-Hydroxyacyl-[acyl-carrier protein]. (3R)-3-Hydroxyacyl-[acyl-carrier protein] + NADP+ <=> 3-Oxoacyl-[acyl-carrier protein] + NADPH + H+ (R02767, EC 1.1.1.100). Catalysed by 3-oxoacyl-[acyl-carrier protein] reductase: fabG.
(3R)-3-Hydroxyacyl-[acyl-carrier protein] <=> trans-2,3-Dehydroacyl-[acyl-carrier protein]. (3R)-3-Hydroxyacyl-[acyl-carrier protein] <=> trans-2,3-Dehydroacyl-[acyl-carrier protein] + H2O (R10208, EC 4.2.1.59). Catalysed by 3-hydroxyacyl-[acyl-carrier-protein] dehydratase: fabZ.
UDP-N-acetylmuramoyl-L-alanine <=> UDP-N-acetylmuramoyl-L-alanyl-D-glutamate. ATP + UDP-N-acetylmuramoyl-L-alanine + D-Glutamate <=> ADP + Orthophosphate + UDP-N-acetylmuramoyl-L-alanyl-D-glutamate (R02783, EC 6.3.2.9). Catalysed by UDP-N-acetylmuramoylalanine--D-glutamate ligase: murD (QQW98_02200).
UDP-N-acetylmuramoyl-L-alanyl-gamma-D-glutamyl-L-lysine <=> UDPMurNAc(oyl-L-Ala-D-gamma-Glu-L-Lys-D-Ala-D-Ala). ATP + UDP-N-acetylmuramoyl-L-alanyl-gamma-D-glutamyl-L-lysine + D-Alanyl-D-alanine <=> ADP + Orthophosphate + UDPMurNAc(oyl-L-Ala-D-gamma-Glu-L-Lys-D-Ala-D-Ala) (R04573, EC 6.3.2.10). Catalysed by UDP-N-acetylmuramoyl-tripeptide--D-alanyl-D-alanine ligase: murF.
UDPMurNAc(oyl-L-Ala-D-gamma-Glu-L-Lys-D-Ala-D-Ala) <=> MurAc(oyl-L-Ala-D-gamma-Glu-L-Lys-D-Ala-D-Ala)-diphospho-undecaprenol. UDPMurNAc(oyl-L-Ala-D-gamma-Glu-L-Lys-D-Ala-D-Ala) + di-trans,poly-cis-Undecaprenyl phosphate <=> UMP + MurAc(oyl-L-Ala-D-gamma-Glu-L-Lys-D-Ala-D-Ala)-diphospho-undecaprenol (R05629, EC 2.7.8.13). Catalysed by phospho-N-acetylmuramoyl-pentapeptide-transferase: mraY.
MurAc(oyl-L-Ala-D-gamma-Glu-L-Lys-D-Ala-D-Ala)-diphospho-undecaprenol <=> Undecaprenyl-diphospho-N-acetylmuramoyl-(N-acetylglucosamine)-L-alanyl-gamma-D-glutamyl-L-lysyl-D-alanyl-D-alanine. MurAc(oyl-L-Ala-D-gamma-Glu-L-Lys-D-Ala-D-Ala)-diphospho-undecaprenol + UDP-N-acetyl-alpha-D-glucosamine <=> Undecaprenyl-diphospho-N-acetylmuramoyl-(N-acetylglucosamine)-L-alanyl-gamma-D-glutamyl-L-lysyl-D-alanyl-D-alanine + UDP (R05662, EC 2.4.1.227). Catalysed by UDP-N-acetylglucosamine--N-acetylmuramyl-(pentapeptide) pyrophosphoryl-undecaprenol N-acetylglucosamine transferase: murG.
XTP <=> Xanthosine 5'-phosphate. XTP + H2O <=> Xanthosine 5'-phosphate + Diphosphate (R02720, EC 3.6.1.66). Catalysed by XTP/dITP diphosphohydrolase: rdgB.
Pantetheine <=> Pantetheine 4'-phosphate. ATP + Pantetheine <=> ADP + Pantetheine 4'-phosphate (R02971, EC 2.7.1.33). Catalysed by type III pantothenate kinase: QQW98_11035.
UDP-N-acetylmuramoyl-L-alanine <=> UDP-N-acetylmuramate. ATP + UDP-N-acetylmuramate + L-Alanine <=> ADP + Orthophosphate + UDP-N-acetylmuramoyl-L-alanine (R03193, EC 6.3.2.8). Catalysed by UDP-N-acetylmuramate--alanine ligase: murC (QQW98_02185), QQW98_10605.
3'-AMP <=> Adenosine. 3'-AMP + H2O <=> Adenosine + Orthophosphate (R01562, EC 3.1.3.6). Catalysed by 5'/3'-nucleotidase: surE.
3'-UMP <=> Uridine. 3'-UMP + H2O <=> Uridine + Orthophosphate (R01877, EC 3.1.3.6). Catalysed by 5'/3'-nucleotidase: surE.
Carbamate <=> Carbamoyl phosphate. ATP + Carbamate <=> ADP + Carbamoyl phosphate (R01395, EC 6.3.5.5). Catalysed by carbamoyl-phosphate synthase large subunit: carB; carbamoyl-phosphate synthase small subunit: carA.
D-Allose 6-phosphate <=> D-Allulose 6-phosphate (R09030, EC 5.3.1.6). Catalysed by ribose 5-phosphate isomerase B: QQW98_12125.
L-Selenocysteine <=> L-Alanine + Hydrogen selenide. L-Selenocysteine + Reduced acceptor <=> Hydrogen selenide + L-Alanine + Acceptor (R03599, EC 4.4.1.16). Catalysed by cysteine desulfurase / selenocysteine lyase: QQW98_05305.
Glutaminyl-tRNA <=> L-Glutamyl-tRNA(Gln). Glutaminyl-tRNA + L-Glutamate + Orthophosphate + ADP <=> L-Glutamyl-tRNA(Gln) + L-Glutamine + ATP + H2O (R03905, EC 6.3.5.7). Catalysed by aspartyl-tRNA(Asn)/glutamyl-tRNA(Gln) amidotransferase subunit A: gatA (QQW98_02570); aspartyl-tRNA(Asn)/glutamyl-tRNA(Gln) amidotransferase subunit B: gatB (QQW98_02560); aspartyl-tRNA(Asn)/glutamyl-tRNA(Gln) amidotransferase subunit C: gatC (QQW98_02575).
3'-CMP <=> Cytidine. 3'-CMP + H2O <=> Cytidine + Orthophosphate (R02370, EC 3.1.3.6). Catalysed by 5'/3'-nucleotidase: surE.
3-Hydroxyisovaleryl-CoA <=> 3-Methylcrotonyl-CoA. 3-Hydroxyisovaleryl-CoA <=> 3-Methylcrotonyl-CoA + H2O (R04137, EC 4.2.1.17). Catalysed by enoyl-CoA hydratase: QQW98_09370.
(2S,3S)-3-Hydroxy-2-methylbutanoyl-CoA <=> 2-Methylbut-2-enoyl-CoA. (2S,3S)-3-Hydroxy-2-methylbutanoyl-CoA <=> 2-Methylbut-2-enoyl-CoA + H2O (R04204, EC 4.2.1.17). Catalysed by enoyl-CoA hydratase: QQW98_09370.
2-Methylbut-2-enoyl-CoA <=> (S)-2-Methylbutanoyl-CoA. (S)-2-Methylbutanoyl-CoA + Acceptor <=> 2-Methylbut-2-enoyl-CoA + Reduced acceptor (R03172, EC 1.3.8.7). Catalysed by acyl-CoA dehydrogenase: QQW98_08775, QQW98_08790, QQW98_12465.
Phenylpropanoate <=> cis-3-(Carboxy-ethyl)-3,5-cyclo-hexadiene-1,2-diol. Phenylpropanoate + Oxygen + NADH + H+ <=> cis-3-(Carboxy-ethyl)-3,5-cyclo-hexadiene-1,2-diol + NAD+ (R06782, EC 1.14.12.19). Catalysed by 3-phenylpropionate/trans-cinnamate dioxygenase ferredoxin reductase component: QQW98_09250.
L-Selenocystathionine <=> Selenohomocysteine. L-Selenocystathionine + H2O <=> Selenohomocysteine + Ammonia + Pyruvate (R04941, EC 4.4.1.13). Catalysed by cysteine-S-conjugate beta-lyase: metC.
Selenohomocysteine <=> L-Selenomethionine. Selenohomocysteine + 5-Methyltetrahydropteroyltri-L-glutamate <=> L-Selenomethionine + Tetrahydropteroyltri-L-glutamate (R09365, EC 2.1.1.13). Catalysed by 5-methyltetrahydrofolate--homocysteine methyltransferase: metH.
L-Selenomethionine <=> Methaneselenol. L-Selenomethionine + H2O <=> Methaneselenol + Ammonia + 2-Oxobutanoate (R04770, EC 4.4.1.11). Catalysed by methionine-gamma-lyase: QQW98_08910.
L-Selenomethionine <=> Selenomethionyl-tRNA(Met). ATP + L-Selenomethionine + tRNA(Met) <=> AMP + Diphosphate + Selenomethionyl-tRNA(Met) (R04773, EC 6.1.1.10). Catalysed by methionyl-tRNA synthetase: metG (QQW98_11440).
Guanosine 3'-phosphate <=> Guanosine. Guanosine 3'-phosphate + H2O <=> Guanosine + Orthophosphate (R02148, EC 3.1.3.6). Catalysed by 5'/3'-nucleotidase: surE.
trans-3-Chloroallyl aldehyde <=> trans-3-Chloro-2-propene-1-ol. trans-3-Chloro-2-propene-1-ol + NAD+ <=> trans-3-Chloroallyl aldehyde + NADH + H+ (R05233, EC 1.1.1.1). Catalysed by S-(hydroxymethyl)glutathione dehydrogenase / alcohol dehydrogenase: QQW98_03305, QQW98_07940, QQW98_08770.
cis-3-Chloroallyl aldehyde <=> cis-3-Chloro-2-propene-1-ol. cis-3-Chloro-2-propene-1-ol + NAD+ <=> cis-3-Chloroallyl aldehyde + NADH + H+ (R05234, EC 1.1.1.1). Catalysed by S-(hydroxymethyl)glutathione dehydrogenase / alcohol dehydrogenase: QQW98_03305, QQW98_07940, QQW98_08770.
Adipyl-CoA <=> 5-Carboxy-2-pentenoyl-CoA. Adipyl-CoA + FAD <=> 5-Carboxy-2-pentenoyl-CoA + FADH2 (R06943, EC 1.3.99.-). Catalysed by acyl-CoA dehydrogenase: QQW98_03935.
cis-2-Chloro-4-carboxymethylenebut-2-en-1,4-olide <=> 2-Chloromaleylacetate. cis-2-Chloro-4-carboxymethylenebut-2-en-1,4-olide + H2O <=> 2-Chloromaleylacetate (R05511, EC 3.1.1.45). Catalysed by carboxymethylenebutenolidase: QQW98_05025, QQW98_06305.
L-Allothreonine <=> Glycine. L-Allothreonine <=> Glycine + Acetaldehyde (R06171, EC 4.1.2.48). Catalysed by threonine aldolase: QQW98_04610.
4-Fluoromuconolactone <=> 2-Maleylacetate. 4-Fluoromuconolactone + H2O <=> 2-Maleylacetate + Hydrofluoric acid (R08121, EC 3.1.1.45). Catalysed by carboxymethylenebutenolidase: QQW98_05025, QQW98_06305.
Linamarin <=> Acetone cyanohydrin. Linamarin + H2O <=> Acetone cyanohydrin + beta-D-Glucose (R10040, EC 3.2.1.21). Catalysed by beta-glucosidase: QQW98_05605.
(S)-2-Aminobutanoate <=> 2-Oxobutanoate. (S)-2-Aminobutanoate + 2-Oxoglutarate <=> 2-Oxobutanoate + L-Glutamate (R10991, EC 2.6.1.42). Catalysed by branched-chain amino acid aminotransferase: QQW98_00920, QQW98_11510.
(S)-2-Aminobutanoate <=> gamma-L-Glutamyl-L-2-aminobutyrate. ATP + L-Glutamate + (S)-2-Aminobutanoate <=> ADP + Orthophosphate + gamma-L-Glutamyl-L-2-aminobutyrate (R10993, EC 6.3.2.2). Catalysed by glutamate---cysteine ligase: QQW98_00790.
gamma-L-Glutamyl-L-2-aminobutyrate <=> Ophthalmate. ATP + gamma-L-Glutamyl-L-2-aminobutyrate + Glycine <=> ADP + Orthophosphate + Ophthalmate (R10994, EC 6.3.2.3). Catalysed by glutathione synthase: gshB.
Acyl-[acyl-carrier protein] <=> Acyl phosphate. Acyl-[acyl-carrier protein] + Orthophosphate <=> Acyl phosphate + Acyl-carrier protein (R12240, EC 2.3.1.274). Catalysed by phosphate acyltransferase: plsX (QQW98_13820).
Daidzin <=> Daidzein. Daidzin + H2O <=> Daidzein + beta-D-Glucose (R13051, EC 3.2.1.21). Catalysed by beta-glucosidase: QQW98_05605.
Acyl-[acyl-carrier protein] + Malonyl-[acyl-carrier protein] <=> 3-Oxoacyl-[acyl-carrier protein] + CO2 + Acyl-carrier protein (R02768, EC 2.3.1.179). Catalysed by 3-oxoacyl-[acyl-carrier-protein] synthase II: fabF.

[Other genes on the map]
ccoN (QQW98_02900): cytochrome-c oxidase, cbb3-type subunit I [K00404; EC 7.1.1.9]
ccoO (QQW98_02895): cytochrome-c oxidase, cbb3-type subunit II [K00405]
ccoP (QQW98_02885): cytochrome-c oxidase, cbb3-type subunit III [K00406]
QQW98_02890: cbb3-type cytochrome c oxidase subunit 3 [K00407]
petA (QQW98_04585): ubiquinol-cytochrome c reductase iron-sulfur subunit [K00411; EC 7.1.1.8]
QQW98_04580: cytochrome b/b6 [K00412]
QQW98_04575: cytochrome c1 [K00413]
QQW98_10435: F0F1 ATP synthase subunit A [K02108]
QQW98_10445: ATPase [K02109]
QQW98_10450: hypothetical protein [K02109]
QQW98_10440: F0F1 ATP synthase subunit C [K02110]
atpA (QQW98_00325): F0F1 ATP synthase subunit alpha [K02111; EC 7.1.2.2, 7.2.2.1]
atpD (QQW98_00335): F0F1 ATP synthase subunit beta [K02112; EC 7.1.2.2, 7.2.2.1]
QQW98_00320: F0F1 ATP synthase subunit delta [K02113]
QQW98_00340: ATP synthase F1 subunit epsilon [K02114]
QQW98_00330: F0F1 ATP synthase subunit gamma [K02115]
QQW98_09665: cytochrome c oxidase assembly protein [K02258]
ctaD (QQW98_09650): cytochrome c oxidase subunit I [K02274; EC 7.1.1.9]
QQW98_06555: c-type cytochrome [K02275; EC 7.1.1.9]
coxB (QQW98_09645): cytochrome c oxidase subunit II [K02275; EC 7.1.1.9]
QQW98_09670: cytochrome c oxidase subunit 3 [K02276; EC 7.1.1.9]
QQW98_02220: penicillin-binding protein 2 [K03587; EC 3.4.16.4]
mtgA (QQW98_02785): monofunctional biosynthetic peptidoglycan transglycosylase [K03814; EC 2.4.99.28]
QQW98_03280: PBP1A family penicillin-binding protein [K05366; EC 2.4.99.28, 3.4.16.4]
QQW98_10880: transglycosylase domain-containing protein [K05366; EC 2.4.99.28, 3.4.16.4]
mrdA (QQW98_11890): penicillin-binding protein 2 [K05515; EC 3.4.16.4]
QQW98_11455: D-alanyl-D-alanine carboxypeptidase family protein [K07258; EC 3.4.16.4]
QQW98_07380: cytochrome c family protein [K08738]
QQW98_06560: cbb3-type cytochrome c oxidase subunit I [K15408; EC 7.1.1.9]

The pathway described above: Metabolic pathways - Pseudoblastomonas flavescens
KEGG pathway aflv01100

[Modules complete in this genome]
Valine/isoleucine biosynthesis, pyruvate => valine / 2-oxobutanoate => isoleucine (M00019)
Serine biosynthesis, glycerate-3P => serine (M00020)
Cysteine biosynthesis, serine => cysteine (M00021)
Shikimate pathway, phosphoenolpyruvate + erythrose-4P => chorismate (M00022)
Tryptophan biosynthesis, chorismate => tryptophan (M00023)
Phenylalanine biosynthesis, chorismate => phenylpyruvate => phenylalanine (M00024)
Tetrahydrofolate biosynthesis, GTP => THF (M00126)
Histidine biosynthesis, PRPP => histidine (M00026)
Ornithine biosynthesis, glutamate => ornithine (M00028)
De novo purine biosynthesis, PRPP + glutamine => IMP (M00048)
Adenine ribonucleotide biosynthesis, IMP => ADP,ATP (M00049)
Guanine ribonucleotide biosynthesis, IMP => GDP,GTP (M00050)
Pyrimidine ribonucleotide biosynthesis, UMP => UDP/UTP,CDP/CTP (M00052)
Cytochrome c oxidase, cbb3-type (M00156)
Deoxyribonucleotide biosynthesis, ADP/GDP/CDP/UDP => dATP/dGTP/dCTP/dUTP (M00053)
Tyrosine biosynthesis, chorismate => arogenate => tyrosine (M00040)
beta-Oxidation, acyl-CoA synthesis (M00086)
Tyrosine degradation, tyrosine => homogentisate (M00044)
NADH:quinone oxidoreductase, prokaryotes (M00144)
Succinate dehydrogenase, prokaryotes (M00149)
Citrate cycle, first carbon oxidation, oxaloacetate => 2-oxoglutarate (M00010)
Citrate cycle, second carbon oxidation, 2-oxoglutarate => oxaloacetate (M00011)
Glyoxylate cycle (M00012)
Glycolysis, core module involving three-carbon compounds (M00002)
Gluconeogenesis, oxaloacetate => fructose-6P (M00003)
PRPP biosynthesis, ribose-5P => PRPP (M00005)
NAD biosynthesis, aspartate => quinolinate => NAD (M00115)
Glutathione biosynthesis, glutamate => glutathione (M00118)
Pentose phosphate pathway, non-oxidative phase, fructose-6P => ribose-5P (M00007)
Entner-Doudoroff pathway, glucose-6P => glyceraldehyde-3P + pyruvate (M00008)
Citrate cycle (TCA cycle, Krebs cycle) (M00009)
Proline biosynthesis, glutamate => proline (M00015)
Lysine biosynthesis, succinyl-DAP pathway, aspartate => lysine (M00016)
Threonine biosynthesis, aspartate => homoserine => threonine (M00018)
Coenzyme A biosynthesis, pantothenate => CoA (M00120)
Cobalamin biosynthesis, cobyrinate a,c-diamide => cobalamin (M00122)
Lycopene biosynthesis, geranylgeranyl-PP => lycopene (M00097)
Propanoyl-CoA metabolism, propanoyl-CoA => succinyl-CoA (M00741)
Cytochrome bc1 complex respiratory unit (M00151)
Cytochrome c oxidase, prokaryotes (M00155)
Glycine cleavage system (M00621)
Isoleucine biosynthesis, threonine => 2-oxobutanoate => isoleucine (M00570)
F-type ATPase, prokaryotes and chloroplasts (M00157)
Leucine biosynthesis, 2-oxoisovalerate => 2-oxoisocaproate (M00432)
Fatty acid biosynthesis, initiation (M00082)
Fatty acid biosynthesis, elongation (M00083)
Pyruvate oxidation, pyruvate => acetyl-CoA (M00307)
Phosphatidylethanolamine (PE) biosynthesis, PA => PS => PE (M00093)
CAM (Crassulacean acid metabolism), light (M00169)
Arginine biosynthesis, ornithine => arginine (M00844)
Lipoic acid biosynthesis, plants and bacteria, octanoyl-ACP => dihydrolipoyl-E2/H (M00881)
Molybdenum cofactor biosynthesis, GTP => molybdenum cofactor (M00880)
Pyrimidine deoxyribonucleotide biosynthesis, UDP => dTTP (M00938)
Proline degradation, proline => glutamate (M00970)
UDP-GlcNAc biosynthesis, prokaryotes, Fru-6P => UDP-GlcNAc (M00909)
Adenine ribonucleotide degradation, AMP => Urate (M00958)
UDP-MurNAc biosynthesis, Fru-6P => UDP-MurNAc (M00995)
GDP-L-Fuc biosynthesis, GDP-Man => GDP-L-Fuc (M01016)
UDP-GlcA/GalA biosynthesis, UDP-Glc => UDP-GlcA => UDP-GalA (M00999)
UDP-ManNAcA biosynthesis, UDP-GlcNAc => UDP-ManNAcA (M01014)
Astaxanthin biosynthesis, beta-carotene => astaxanthin (M01044)
Zeaxanthin biosynthesis, lycopene => beta-carotene => zeaxanthin (M01045)
GDP-Man biosynthesis, Fru-6P => GDP-Man (M01000)

[Related pathways]
Glycolysis / Gluconeogenesis; Citrate cycle (TCA cycle); Pentose phosphate pathway; Pentose and glucuronate interconversions; Fructose and mannose metabolism; Galactose metabolism; Ascorbate and aldarate metabolism; Fatty acid biosynthesis; Fatty acid degradation; Ubiquinone and other terpenoid-quinone biosynthesis; Oxidative phosphorylation; Arginine biosynthesis; Purine metabolism; Pyrimidine metabolism; Alanine, aspartate and glutamate metabolism; Glycine, serine and threonine metabolism; Monobactam biosynthesis; Cysteine and methionine metabolism; Valine, leucine and isoleucine degradation; Valine, leucine and isoleucine biosynthesis; Lysine biosynthesis; Lysine degradation; Arginine and proline metabolism; Carbapenem biosynthesis; Histidine metabolism; Tyrosine metabolism; Phenylalanine metabolism; Chlorocyclohexane and chlorobenzene degradation; Benzoate degradation; Fluorobenzoate degradation; Tryptophan metabolism; Phenylalanine, tyrosine and tryptophan biosynthesis; Novobiocin biosynthesis; beta-Alanine metabolism; Taurine and hypotaurine metabolism; Selenocompound metabolism; Cyanoamino acid metabolism; D-Amino acid metabolism; Glutathione metabolism; Starch and sucrose metabolism; Other types of O-glycan biosynthesis; Mannose type O-glycan biosynthesis; Amino sugar and nucleotide sugar metabolism; Streptomycin biosynthesis; Lipopolysaccharide biosynthesis; O-Antigen nucleotide sugar biosynthesis; Exopolysaccharide biosynthesis; Peptidoglycan biosynthesis; Teichoic acid biosynthesis; Glycerolipid metabolism; Inositol phosphate metabolism; Glycerophospholipid metabolism; Pyruvate metabolism; Toluene degradation; Chloroalkane and chloroalkene degradation; Naphthalene degradation; Aminobenzoate degradation; Glyoxylate and dicarboxylate metabolism; Nitrotoluene degradation; Propanoate metabolism; Styrene degradation; Butanoate metabolism; C5-Branched dibasic acid metabolism; One carbon pool by folate; Methane metabolism; Carbon fixation by Calvin cycle; Other carbon fixation pathways; Thiamine metabolism; Riboflavin metabolism; Vitamin B6 metabolism; Nicotinate and nicotinamide metabolism; Pantothenate and CoA biosynthesis; Biotin metabolism; Lipoic acid metabolism; Folate biosynthesis; Porphyrin metabolism; Terpenoid backbone biosynthesis; Carotenoid biosynthesis; Pinene, camphor and geraniol degradation; Nitrogen metabolism; Sulfur metabolism; Caprolactam degradation; Degradation of flavonoids; Biosynthesis of various plant secondary metabolites; Biosynthesis of unsaturated fatty acids
